38289.55 (emmamglass/Bacterial_Pathogens_GENRE_Database): Biosynthesis of unsaturated fatty acids
Organism: Corynebacterium jeikeium
5 reactions and 5 genes.
The model file names no subsystems; reactions are grouped by the subsystem or pathway that their identifiers have in BiGG, VMH, KEGG or MetaCyc, so a group may be only a fragment of its pathway.
Gene identifiers with a prefix, such as asz:ASN_1928, appear to be sequence matches in KEGG and can belong to other species.

1. rxn07573 (rxn07573_c), EC 1.1.1.-
   3-Oxostearoyl-CoA + NADPH + H+ ⇌ 3-Hydroxystearoyl-CoA + NADP  (cytosol)
   Genes: asz:ASN_1928 or kco:BWI95_16305 or coa:DR71_715

2. rxn07725 (rxn07725_c), EC 4.2.1.-
   (6Z,9Z,12Z,15Z,18Z,21Z)-3-Hydroxytetracosahexa-6,9,12,15,18,21- enoyl-CoA ⇌ H2O + (2E,6Z,9Z,12Z,15Z,18Z,21Z)-Tetracosahepta-2,6,9,12,15,18,21-enoyl- CoA  (cytosol)
   Genes: coa:DR71_927

3. rxn07724 (rxn07724_c), EC 1.3.3.6
   (2E,6Z,9Z,12Z,15Z,18Z,21Z)-Tetracosahepta-2,6,9,12,15,18,21-enoyl- CoA + FADH2 → (6Z,9Z,12Z,15Z,18Z,21Z)-Tetracosahexaenoyl-CoA + FAD  (cytosol)
   Genes: coa:DR71_1321

4. rxn07741 (rxn07741_c), EC 4.2.1.-
   (6Z,9Z,12Z,15Z,18Z)-3-Hydroxytetracosapenta-6,9,12,15,18-enoyl-CoA ⇌ H2O + (2E,6Z,9Z,12Z,15Z,18Z)-Tetracosahexa-2,6,9,12,15,18-enoyl-CoA  (cytosol)
   Genes: coa:DR71_927

5. rxn07740 (rxn07740_c), EC 1.3.3.6
   (2E,6Z,9Z,12Z,15Z,18Z)-Tetracosahexa-2,6,9,12,15,18-enoyl-CoA + FADH2 → (6Z,9Z,12Z,15Z,18Z)-Tetracosapentaenoyl-CoA + FAD  (cytosol)
   Genes: coa:DR71_1321